Valine, leucine and isoleucine degradation in Staphylococcus epidermidis
Subsystem of 1282.4634 (emmamglass/Bacterial_Pathogens_GENRE_Database), a genome-scale metabolic model of Staphylococcus epidermidis. It holds 14 reactions and 10 genes.
The model file names no subsystems; reactions are grouped by the subsystem or pathway that their identifiers have in BiGG, VMH, KEGG or MetaCyc, so a group may be only a fragment of its pathway.
Gene identifiers with a prefix, such as seps:DP17_549, appear to be sequence matches in KEGG and can belong to other species.

- 3-Oxo-2-methylpropanoate + H2O + NAD <-> Methylmalonate + NADH + 2 H+ in the cytosol. (S)-Methylmalonate semialdehyde:NAD+ oxidoreductase (EC 1.2.1.3), encoded by seps:DP17_549 or ser:SERP2084 or sld:T261_0279 or ser:SERP1729.
- Methacrylyl-CoA + H2O <-> (S)-3-Hydroxyisobutyryl-CoA in the cytosol. (S)-3-Hydroxyisobutyryl-CoA hydro-lyase (EC 4.2.1.17), encoded by dex:HWD60_13890.
- Dimethylacryloyl-CoA + H2O <-> 3-Hydroxyisovaleryl-CoA in the cytosol. Enoyl-Coa Hydratase, 3-Hydroxyisovaleryl-Coa Forming (EC 4.2.1.17), encoded by dex:HWD60_13890.
- 2-methyl-3-hydroxy-butyryl-CoA <-> Tiglyl-CoA + H2O in the cytosol. Unsaturated Acyl-Coa Hydratase (EC 4.2.1.17), encoded by dex:HWD60_13890.
- 2-Oxoglutarate + L-Valine <-> L-Glutamate + 3-Methyl-2-oxobutanoate in the cytosol. Valine Transaminase (EC 2.6.1.42, 2.6.1.6), encoded by sep:SE0318.
- 2-Oxoglutarate + L-Isoleucine <-> L-Glutamate + 3MOP in the cytosol. Isoleucine Transaminase (EC 2.6.1.42), encoded by sep:SE0318.
- 2-Oxoglutarate + L-Leucine <-> L-Glutamate + 4MOP in the cytosol. BRANCHED-CHAINAMINOTRANSFERLEU-RXN (EC 2.6.1.42, 2.6.1.6, 2.6.1.67), encoded by sep:SE0318.
- 4MOP + TPP + H+ <-> 3-Methyl-1-hydroxybutyl-TPP + CO2 in the cytosol. 3-methyl-2-oxobutanoate dehydrogenase, 4-Methyl-2-oxopentanoate transforming (EC 1.2.4.4), encoded by ser:SERP1077 or sta:STHERM_c19760 or ser:SERP1078.
- Lipoamide + 3-Methyl-1-hydroxybutyl-TPP <-> S-(3-Methylbutanoyl)-dihydrolipoamide-E + TPP + H+ in the cytosol. rxn07433 (EC 1.2.4.4), encoded by ser:SERP1077 or sta:STHERM_c19760 or ser:SERP1078.
- 2-Methyl-1-hydroxybutyl-TPP + Lipoamide <-> S-(2-Methylbutanoyl)-dihydrolipoamide-E + TPP + H+ in the cytosol. rxn07435 (EC 1.2.4.4), encoded by ser:SERP1077 or sta:STHERM_c19760 or ser:SERP1078.
- 3MOP + TPP + H+ <-> CO2 + 2-Methyl-1-hydroxybutyl-TPP in the cytosol. 3-methyl-2-oxobutanoate dehydrogenase, 3-Methyl-2-oxopentanoate transforming (EC 1.2.4.4), encoded by ser:SERP1077 or sta:STHERM_c19760 or ser:SERP1078.
- 2-Methyl-1-hydroxypropyl-TPP + Lipoamide <-> TPP + S-(2-Methylpropionyl)-dihydrolipoamide in the cytosol. 3-methyl-2-oxobutanoate dehydrogenase, 2-Methyl-1-hydroxypropyl-ThPP transforming (EC 1.2.4.4), encoded by ser:SERP1077 or sta:STHERM_c19760 or ser:SERP1078.
- TPP + H+ + 3-Methyl-2-oxobutanoate <-> CO2 + 2-Methyl-1-hydroxypropyl-TPP in the cytosol. 3-methyl-2-oxobutanoate dehydrogenase (EC 1.2.4.4), encoded by ser:SERP1077 or sta:STHERM_c19760 or ser:SERP1078.
- CoA + S-(2-Methylpropionyl)-dihydrolipoamide <-> Isobutyryl-CoA + Dihydrolipoamide in the cytosol. Dihydrolipoyllysine-Residue (2-Methylpropanoyl)Transferase, Isobutyryl-Coa Forming (EC 2.3.1.168), encoded by sepp:SEB_01216.

Genes: ser:SERP1077, sta:STHERM_c19760, ser:SERP1078, seps:DP17_549, ser:SERP2084, sld:T261_0279, ser:SERP1729, dex:HWD60_13890, sepp:SEB_01216, sep:SE0318